Path2Models BMID000000140844: Reactions with no subsystem (part 4 of 4)
Organism: Owenweeksia hongkongensis (strain DSM 17368 / JCM 12287 / NRRL B-23963)
567 reactions and 399 genes.

427. MNXR62670_i, EC 6.2.1.3
   2 H(+) + 3-oxocholest-4-en-26-oate + CoA + ATP ⇌ diphosphate(3-) + AMP + 3-oxocholest-4-en-26-oyl-CoA  (intracellular)
   Genes: MetaCyc_GHWV_225_MONOMER or MetaCyc_GHWV_334_MONOMER or MetaCyc_GHWV_2514_MONOMER

428. MNXR55347_i, EC 6.2.1.3
   diphosphate(3-) + AMP + α-linolenoyl-CoA ⇌ CoA + ATP + alpha-linolenate  (intracellular)
   Genes: MetaCyc_GHWV_225_MONOMER or MetaCyc_GHWV_334_MONOMER or MetaCyc_GHWV_2514_MONOMER

429. MNXR22341_i, EC 6.2.1.3
   diphosphate(3-) + AMP + 3-[(3aS,4S,7aS)-7a-methyl-1,5-dioxo-octahydro-1H-inden-4-yl]propanoyl-CoA ⇌ CoA + ATP + 9,17-dioxo-1,2,3,4,10,19-hexanorandrostan-5-oate  (intracellular)
   Genes: MetaCyc_GHWV_225_MONOMER or MetaCyc_GHWV_334_MONOMER or MetaCyc_GHWV_2514_MONOMER

430. MNXR64141_i, EC 6.2.1.-
   diphosphate(3-) + AMP + a 3-methyl-branched 2,3,4-saturated fatty acyl-CoA ⇌ CoA + ATP + a 3-methyl-branched 2,3,4-saturated fatty acid  (intracellular)
   Genes: MetaCyc_GHWV_225_MONOMER or MetaCyc_GHWV_334_MONOMER or MetaCyc_GHWV_2514_MONOMER

431. MNXR2015_i, EC 6.2.1.3
   diphosphate(3-) + AMP + linoleoyl-CoA(4-) ⇌ CoA + linoleate + ATP  (intracellular)
   Genes: MetaCyc_GHWV_225_MONOMER or MetaCyc_GHWV_334_MONOMER or MetaCyc_GHWV_2514_MONOMER

432. RXN66-483
   a 2-methyl branched 2,3,4-saturated fatty acid: + CoA + ATP ⇌ a 2-methyl branched 2,3,4-saturated fatty acyl-CoA: + diphosphate(3-) + AMP  (intracellular)
   Genes: MetaCyc_GHWV_225_MONOMER or MetaCyc_GHWV_334_MONOMER or MetaCyc_GHWV_2514_MONOMER

433. MNXR2041_i, EC 6.2.1.2, 6.2.1.3
   diphosphate(3-) + AMP + octanoyl-CoA(4-) ⇌ CoA + ATP + octanoate  (intracellular)
   Genes: MetaCyc_GHWV_225_MONOMER or MetaCyc_GHWV_334_MONOMER or MetaCyc_GHWV_2514_MONOMER

434. MNXR63715_i, EC 2.5.1.39
   4-hydroxybenzoate + all-trans-Heptaprenyl diphosphate ⇌ diphosphate(3-) + 3-heptaprenyl-4-hydroxybenzoate  (intracellular)
   Genes: MetaCyc_GHWV_183_MONOMER or MetaCyc_GHWV_1863_MONOMER

435. MNXR56197_i, EC 2.5.1.39
   H(+) + diphosphate(3-) + 3-decaprenyl-4-hydroxybenzoate ⇌ 4-hydroxybenzoate + all-trans-decaprenyl diphosphate  (intracellular)
   Genes: MetaCyc_GHWV_183_MONOMER or MetaCyc_GHWV_1863_MONOMER

436. MNXR21421_i, EC 2.5.1.39
   4-hydroxybenzoate + a polyisoprenyl diphosphate ⇌ diphosphate(3-) + a 4-hydroxy-3-polyprenylbenzoate  (intracellular)
   Genes: MetaCyc_GHWV_183_MONOMER or MetaCyc_GHWV_1863_MONOMER

437. geranylgeranyl-diphosphate:geranylgeranyl-diphosphate geranylgeranyltransferase, EC 2.5.1.-, 2.5.1.99
   2 Geranylgeranyl diphosphate ⇌ 2 diphosphate(3-) + all-trans-phytoene  (intracellular)
   Genes: MetaCyc_GHWV_3541_MONOMER

438. MNXR64146_i, EC 6.2.1.-
   diphosphate(3-) + AMP + a (R)-2-hydroxy straight chain 2,3,4-saturated fatty acyl CoA ⇌ CoA + ATP + a (R)-2-hydroxy straight chain 2,3,4-saturated fatty acid  (intracellular)

439. MNXR62927_i, EC 2.5.1.32
   2 trans,trans,cis-Geranylgeranyl diphosphate ⇌ 2 diphosphate(3-) + 15-cis-phytoene  (intracellular)
   Genes: MetaCyc_GHWV_3541_MONOMER

440. MNXR22014_i, EC 1.3.5.5
   plastoquinol-9 + 15,9'-di-cis-phytofluene ⇌ plastoquinone-9 + 15-cis-phytoene  (intracellular)
   Genes: MetaCyc_GHWV_231_MONOMER or MetaCyc_GHWV_3540_MONOMER

441. MNXR22015_i, EC 1.3.5.5
   plastoquinol-9 + 9,9',15-tri-cis-zeta-carotene ⇌ plastoquinone-9 + 15,9'-di-cis-phytofluene  (intracellular)
   Genes: MetaCyc_GHWV_231_MONOMER or MetaCyc_GHWV_3540_MONOMER

442. MNXR21412_i, EC 1.3.5.5
   2 plastoquinol-9 + 9,9',15-tri-cis-zeta-carotene ⇌ 2 plastoquinone-9 + 15-cis-phytoene  (intracellular)
   Genes: MetaCyc_GHWV_231_MONOMER or MetaCyc_GHWV_3540_MONOMER

443. MNXR63196_i, EC 6.3.4.19
   2 H(+) + diphosphate(3-) + AMP + a [tRNAIle2]-2-lysidine34 ⇌ a [tRNAIle2]-cytidine34 + ATP + L-lysinium(1+)  (intracellular)
   Genes: MetaCyc_GHWV_1799_MONOMER

444. MNXR14612_i, EC 2.7.7.48, 2.7.7.6
   diphosphate(3-) + RNA ⇌ RNA + ribonucleoside triphosphate  (intracellular)
   Genes: MetaCyc_GHWV_1470_MONOMER or MetaCyc_GHWV_3084_MONOMER

445. MNXR61660_i, EC 3.1.27.1, 3.1.27.5
   RNA + H2O ⇌ a 3' phosphooligonucleotide + nucleoside 3'-phosphate  (intracellular)
   Genes: MetaCyc_GHWV_420_MONOMER

446. MNXR17217_i, EC 2.7.7.56, 2.7.7.8
   RNA + ribonucleoside diphosphate ⇌ RNA + phosphate  (intracellular)
   Genes: MetaCyc_GHWV_1517_MONOMER

447. ATP:nucleoside-diphosphate phosphotransferase, EC 2.7.4.6
   H(+) + ATP + ribonucleoside diphosphate ⇌ ribonucleoside triphosphate + ADP  (intracellular)
   Genes: MetaCyc_GHWV_1057_MONOMER

448. MNXR21397_i, EC 6.3.1.-
   H(+) + diphosphate(3-) + N-acetylmuramoyl-L-alanyl-D-isoglutaminyl-N-(β-D-asparaginyl)-L-lysyl-D-alanyl-D-alanine-diphosphoundecaprenyl-N-acetylglucosamine + AMP ⇌ N-acetylmuramoyl-L-alanyl-D-isoglutaminyl-N-(β-D-asparatyl)-L-lysyl-D-alanyl-D-alanine-diphosphoundecaprenyl-N-acetylglucosamine + NH4(+) + ATP  (intracellular)
   Genes: MetaCyc_GHWV_3308_MONOMER or MetaCyc_GHWV_3370_MONOMER

449. MNXR24220_i, EC 1.7.2.2
   7 H(+) + nitrite + 6 a reduced cytochrome c552 ⇌ 6 an oxidized cytochrome c552 + NH4(+) + 2 H2O  (intracellular)
   Genes: MetaCyc_GHWV_2740_MONOMER

450. MNXR63160_i, EC 3.4.11.2
   H2O + 4-hydroxy-2-nonenal-[Cys-Gly] conjugate ⇌ glycine + 4-hydroxy-2-nonenal-[L-Cys] conjugate  (intracellular)
   Genes: MetaCyc_GHWV_500_MONOMER or MetaCyc_GHWV_1031_MONOMER or MetaCyc_GHWV_1949_MONOMER or MetaCyc_GHWV_3030_MONOMER or MetaCyc_GHWV_3099_MONOMER

451. MNXR36124_i, EC 3.4.11.2
   S-alkyl-L-cysteine + glycine ⇌ a [Cys-Gly]-S-conjugate + H2O  (intracellular)
   Genes: MetaCyc_GHWV_500_MONOMER or MetaCyc_GHWV_1031_MONOMER or MetaCyc_GHWV_1949_MONOMER or MetaCyc_GHWV_3030_MONOMER or MetaCyc_GHWV_3099_MONOMER

452. MNXR63891_i, EC 4.1.2.5
   2-amino-3-hydroxybutanoic acid ⇌ glycine + acetaldehyde  (intracellular)
   Genes: MetaCyc_GHWV_923_MONOMER or MetaCyc_GHWV_1642_MONOMER

453. MNXR1047_i, EC 1.11.1.6
   2 H2O + acetaldehyde ⇌ hydrogen peroxide + ethanol  (intracellular)
   Genes: MetaCyc_GHWV_1116_MONOMER or MetaCyc_GHWV_1380_MONOMER or MetaCyc_GHWV_1682_MONOMER

454. MNXR23435_i, EC 3.1.3.1
   ethanol + phosphate ⇌ ethyl phosphate(2-) + H2O  (intracellular)
   Genes: MetaCyc_GHWV_3393_MONOMER

455. MNXR62674_i, EC 1.8.4.9
   3 H(+) + selenous acid + AMP + glutathione disulfide(2-) ⇌ 2 H(+) + adenosine 5'-phosphoselenate + 2 glutathione  (intracellular)

456. MNXR22800_i
   2 a biotinylated [BCCP monomer] ⇌ a biotinylated [BCCP dimer]  (intracellular)

457. MNXR22911_i, EC 4.2.1.119
   H2O + a trans-2-enoyl-CoA ⇌ a (3R)-3-hydroxyacyl-CoA  (intracellular)
   Genes: MetaCyc_GHWV_2231_MONOMER or MetaCyc_GHWV_2258_MONOMER or MetaCyc_GHWV_2387_MONOMER

458. MNXR22956_i, EC 4.2.1.17
   a cis-2-enoyl-CoA + H2O ⇌ a (3R)-3-hydroxyacyl-CoA  (intracellular)
   Genes: MetaCyc_GHWV_2231_MONOMER or MetaCyc_GHWV_2258_MONOMER or MetaCyc_GHWV_2387_MONOMER

459. MNXR24306_i, EC 3.1.26.12
   a polycistronic tRNA precursor ⇌ a polycistronic tRNA precursor + a tRNA precursor with a 5' extension and a long 3' trailer  (intracellular)
   Genes: MetaCyc_GHWV_420_MONOMER

460. MNXR63856_i
   sn-glycerol 1-phosphate(2-) + a diacylglycerol prolipoprotein ⇌ a prolipoprotein + sn-glycerol 3-phosphate(2-)  (intracellular)
   Genes: MetaCyc_GHWV_3094_MONOMER

461. MNXR22557_i
   pyruvate + hydroxylamine ⇌ H2O + pyruvate oxime  (intracellular)

462. citrate hydroxymutase, EC 4.2.1.3
   isocitrate(3-) ⇌ citrate  (intracellular)
   Genes: Oweho_1301 or Oweho_1302

463. 3-isopropylmalate dehydratase, EC 4.2.1.33
   (2S)-2-isopropylmalate(2-) ⇌ (2R,3S)-3-isopropylmalate(2-)  (intracellular)
   Genes: Oweho_2470 or Oweho_2471 or MetaCyc_GHWV_2469_MONOMER or MetaCyc_GHWV_2470_MONOMER

464. MNXR49443_i
   dipeptide ⇌ a small peptide  (intracellular)
   Genes: MetaCyc_GHWV_556_MONOMER or MetaCyc_GHWV_2995_MONOMER or MetaCyc_GHWV_3013_MONOMER

465. MNXR62606_i, EC 3.1.1.29
   H2O + Asn-tRNA(Asn) ⇌ 2 H(+) + L-asparagine zwitterion + tRNA(Asn)  (intracellular)
   Genes: MetaCyc_GHWV_2691_MONOMER

466. MNXR24206_i, EC 2.7.7.-
   an insertion sequence element IS30 ⇌ an insertion sequence IS30 with integrated transposon  (intracellular)
   Genes: MetaCyc_GHWV_257_MONOMER or MetaCyc_GHWV_728_MONOMER or MetaCyc_GHWV_837_MONOMER or MetaCyc_GHWV_973_MONOMER or MetaCyc_GHWV_1283_MONOMER or MetaCyc_GHWV_1293_MONOMER or MetaCyc_GHWV_1637_MONOMER or MetaCyc_GHWV_1932_MONOMER or MetaCyc_GHWV_1961_MONOMER or MetaCyc_GHWV_1996_MONOMER or MetaCyc_GHWV_2041_MONOMER or MetaCyc_GHWV_2067_MONOMER or MetaCyc_GHWV_2542_MONOMER or MetaCyc_GHWV_2671_MONOMER or MetaCyc_GHWV_2930_MONOMER or MetaCyc_GHWV_2982_MONOMER

467. MNXR20082_i, EC 3.2.2.7
   H2O + adenosine ⇌ adenine + aldehydo-D-ribose  (intracellular)

468. MNXR24255_i
   beta-D-ribose ⇌ aldehydo-D-ribose  (intracellular)

469. MNXR5507_i, EC 3.2.2.-
   H2O + cytidine ⇌ aldehydo-D-ribose + cytosine  (intracellular)

470. MNXR6175_i, EC 3.2.2.3
   H2O + uridine ⇌ uracil + aldehydo-D-ribose  (intracellular)

471. MNXR21191_i, EC 3.2.2.28
   uracil + a DNA containing abasic site ⇌ a DNA containing a mismatch + H2O  (intracellular)
   Genes: MetaCyc_GHWV_516_MONOMER

472. MNXR21192_i, EC 3.2.2.29
   thymine + a DNA containing abasic site ⇌ a DNA containing a mismatch + H2O  (intracellular)
   Genes: MetaCyc_GHWV_516_MONOMER

473. MNXR24137_i, EC 3.2.2.27
   uracil + an AP(apurinic or apyrimidinic) site created by glycosylic bond cleavage ⇌ a DNA with uracil  (intracellular)
   Genes: MetaCyc_GHWV_1027_MONOMER

474. MNXR21687_i, EC 2.4.2.1
   5'-deoxy-5'-fluoroadenosine + phosphate ⇌ 5-fluoro-5-deoxy-D-ribose-1-phosphate + adenine  (intracellular)
   Genes: MetaCyc_GHWV_2148_MONOMER

475. MNXR21667_i, EC 2.4.2.1
   5'-chloro-5'-deoxyadenosine + phosphate ⇌ 5-chloro-5-deoxyribose 1-phosphate + adenine  (intracellular)
   Genes: MetaCyc_GHWV_2148_MONOMER

476. MNXR20567_i, EC 2.7.1.59
   H(+) + N-acetyl-D-glucosamine 6-phosphate + ADP ⇌ N-acetyl-beta-D-glucosamine + ATP  (intracellular)
   Genes: MetaCyc_GHWV_1331_MONOMER

477. MNXR36219_i, EC 2.7.1.145
   2'-deoxynucleoside 5'-phosphate (0) + ADP ⇌ ATP + deoxyribonucleoside  (intracellular)
   Genes: MetaCyc_GHWV_2973_MONOMER

478. MNXR24122_i, EC 3.2.2.28
   DNA containing a base with lesion + H2O ⇌ base with lesion + a DNA containing abasic site  (intracellular)
   Genes: MetaCyc_GHWV_516_MONOMER

479. MNXR24190_i, EC 6.5.1.-
   a 3' half-tRNA molecule with a hydroxyl on its 5' end ⇌ a ligated tRNA  (intracellular)
   Genes: MetaCyc_GHWV_3285_MONOMER

480. MNXR24324_i, EC 3.1.13.1
   AMP + RNase II substrate with no poly-A tail ⇌ RNase II poly-A substrate mRNA  (intracellular)
   Genes: MetaCyc_GHWV_420_MONOMER

481. RXN-14029
   a purine 2'-deoxyribonucleoside: + phosphate ⇌ purine nucleobase + 2-deoxy-alpha-D-ribose 1-phosphate(2-)  (intracellular)
   Genes: MetaCyc_GHWV_2148_MONOMER

482. MNXR37677_i, EC 2.4.2.1
   purine ribonucleoside + arsenate(2-) ⇌ ribose-1-arsenate + purine nucleobase  (intracellular)
   Genes: MetaCyc_GHWV_2148_MONOMER

483. MNXR37237_i, EC 2.4.2.1
   purine ribonucleoside + phosphate ⇌ alpha-D-ribose 1-phosphate(2-) + purine nucleobase  (intracellular)
   Genes: MetaCyc_GHWV_2148_MONOMER

484. MNXR62026_i, EC 2.1.2.9
   (6S)-5,6,7,8-tetrahydrofolate + N-formylmethionyl-tRNA(fMet) ⇌ 10-formyltetrahydrofolate(2-) + L-methionyl-tRNA(fMet)  (intracellular)
   Genes: MetaCyc_GHWV_414_MONOMER

485. MNXR21182_i
   4 H2O + 2 a peptidoglycan dimer (mycobacteria) ⇌ H(+) + a peptidoglycan with D,D cross-links (mycobacteria) + 4 D-alanine zwitterion + ω, mono-trans,octa-cis-decaprenyl diphosphate  (intracellular)

486. MNXR21372_i, EC 2.4.1.-
   H(+) + ω, mono-trans,octa-cis-decaprenyl diphosphate + a peptidoglycan dimer (mycobacteria) ⇌ 2 N-acetylglucosamine--N-acetylmuramyl-(pentapeptide) pyrophosphoryl-decaprenol  (intracellular)

487. MNXR62270_i, EC 2.4.1.227
   H(+) + N-acetylglucosamine--N-acetylmuramyl-(pentapeptide) pyrophosphoryl-decaprenol + UDP ⇌ N-acetylmuramoyl-pentapeptide-diphospho-decaprenol + UDP-N-acetyl-alpha-D-glucosamine(2-)  (intracellular)
   Genes: MetaCyc_GHWV_2823_MONOMER

488. MNXR62269_i, EC 2.7.8.-
   UDP-N-acetylmuramoyl-L-alanyl-D-glutamyl-6-carboxy-L-lysyl-D-alanyl-D-alanine + trans,octacis-decaprenyl phosphate ⇌ N-acetylmuramoyl-pentapeptide-diphospho-decaprenol + UMP(2-)  (intracellular)
   Genes: MetaCyc_GHWV_2826_MONOMER

489. RXN-14025
   UMP(2-) + H2O ⇌ uridine + phosphate  (intracellular)
   Genes: MetaCyc_GHWV_2845_MONOMER

490. MNXR37391_i, EC 2.7.8.13
   ditrans,octacis-undecaprenyl phosphate + UDP-N-acetylmuramoyl-L-alanyl-γ-D-glutamyl-L-lysyl-D-alanine ⇌ N-acetylmuramoyl-L-alanyl-γ-D-glutamyl-L-lysyl- D-alanyl-diphosphoundecaprenol + UMP(2-)  (intracellular)
   Genes: MetaCyc_GHWV_2826_MONOMER

491. MNXR62354_i, EC 2.4.1.227
   H(+) + N-acetylmuramoyl-L-alanyl-D-glutamyl-L-lysyl-D-alanine-diphosphoundecaprenyl-N-acetylglucosamine + UDP ⇌ N-acetylmuramoyl-L-alanyl-γ-D-glutamyl-L-lysyl- D-alanyl-diphosphoundecaprenol + UDP-N-acetyl-alpha-D-glucosamine(2-)  (intracellular)
   Genes: MetaCyc_GHWV_2823_MONOMER

492. MNXR61538_i, EC 2.4.1.150
   H(+) + UDP + N-acetyl-β-D-glucosaminyl-1,6-β-D-galactosyl-1,4-N-acetyl-D-glucosaminyl-[glycoprotein] ⇌ UDP-N-acetyl-alpha-D-glucosamine(2-) + β-D-galactosyl-1,4-N-acetyl-β-D-glucosaminyl-[glycoprotein]  (intracellular)
   Genes: MetaCyc_GHWV_3375_MONOMER

493. MNXR36198_i, EC 2.7.8.13
   UDP-N-acetylmuramoyl-L-alanyl-gamma-D-glutamyl-L-lysyl-D-alanyl-D-alanine(3-) + ditrans,octacis-undecaprenyl phosphate ⇌ undecaprenyldiphosphonato-N-acetylmuramoyl-L-alanyl-D-gamma-glutamyl-L-lysyl-D-alanyl-D-alanine + UMP(2-)  (intracellular)
   Genes: MetaCyc_GHWV_2826_MONOMER

494. MNXR37458_i, EC 2.7.8.31
   UDP-D-glucose(2-) + ditrans,octacis-undecaprenyl phosphate ⇌ α-D-glucopyranosyl-diphosphoundecaprenol + UMP(2-)  (intracellular)
   Genes: MetaCyc_GHWV_3031_MONOMER

495. MNXR21181_i
   4 H2O + 2 a peptidoglycan dimer (mycobacteria) ⇌ H(+) + a peptidoglycan with L,D cross-links (mycobacteria) + 4 D-alanine zwitterion + ω, mono-trans,octa-cis-decaprenyl diphosphate  (intracellular)

496. UDP-N-acetylmuramoyl-L-alanyl-D-glutamyl-6-carboxy-L-lysyl-D-alanyl-D-alanine carboxypeptidase, EC 3.4.17.8
   D-alanine zwitterion + UDP-N-acetylmuramoyl-L-alanyl-D-glutamyl-meso-2,6-diaminoheptanedioate-D-alanine(4-) ⇌ UDP-N-acetylmuramoyl-L-alanyl-D-glutamyl-6-carboxy-L-lysyl-D-alanyl-D-alanine + H2O  (intracellular)
   Genes: MetaCyc_GHWV_1075_MONOMER

497. MNXR62348_i, EC 3.4.16.4
   a peptidoglycan dimer (meso-diaminopimelate containing) + 2 H2O ⇌ a peptidoglycan with D,D cross-links (meso-diaminopimelate containing) + 2 D-alanine zwitterion + Undecaprenyl diphosphate  (intracellular)
   Genes: MetaCyc_GHWV_1075_MONOMER

498. MNXR62358_i, EC 3.4.16.4
   H(+) + a peptidoglycan with D,D cross-link (E. faecium) + 4 D-alanine zwitterion + Undecaprenyl diphosphate ⇌ 2 a peptidoglycan dimer (E. faeciums) + 3 H2O  (intracellular)
   Genes: MetaCyc_GHWV_1075_MONOMER

499. MNXR62278_i, EC 3.4.16.4
   H(+) + a peptidoglycan with D,D cross-link (S. aureus) + 4 D-alanine zwitterion + Undecaprenyl diphosphate ⇌ 2 a peptidoglycan dimer (S. aureus) + 3 H2O  (intracellular)
   Genes: MetaCyc_GHWV_1075_MONOMER

500. MNXR35070_i, EC 3.4.17.14
   D-alanine zwitterion + UDP-N-acetylmuramoyl-L-alanyl-γ-D-glutamyl-L-lysyl-D-alanine ⇌ UDP-N-acetylmuramoyl-L-alanyl-gamma-D-glutamyl-L-lysyl-D-alanyl-D-alanine(3-) + H2O  (intracellular)
   Genes: MetaCyc_GHWV_1075_MONOMER

501. MNXR26369_i, EC 6.3.2.10
   H(+) + UDP-N-acetylmuramoyl-L-alanyl-gamma-D-glutamyl-L-lysyl-D-alanyl-D-alanine(3-) + ADP + phosphate ⇌ ATP + D-alanyl-D-alanine + UDP-N-acetylmuramoyl-L-alanyl-D-gamma-glutamyl-L-lysine(3-)  (intracellular)
   Genes: MetaCyc_GHWV_1770_MONOMER

502. MNXR19851_i, EC 3.4.16.4
   D-alanine zwitterion + a N-acetylglucosamine--N-acetylmuramyl-(tetrapeptide) pyrophosphoryl-undecaprenol ⇌ a lipid II + H2O  (intracellular)
   Genes: MetaCyc_GHWV_1075_MONOMER

503. MNXR61525_i, EC 2.4.1.129
   undecaprenyldiphosphonato-N-acetyl-(N-acetylglucosaminyl)muramoyl-L-alanyl-gamma-D-glutamyl-L-lysyl-D-alanyl-D-alanine + peptidoglycan ⇌ peptidoglycan + Undecaprenyl diphosphate  (intracellular)

504. MNXR61699_i, EC 3.2.1.17
   H2O + peptidoglycan ⇌ N-acetyl-D-glucosamine + a peptidoglycan with cleaved N-acetyl-glucosamine  (intracellular)
   Genes: MetaCyc_GHWV_1852_MONOMER

505. MNXR63920_i, EC 2.4.1.129
   H(+) + a peptidoglycan dimer (meso-diaminopimelate containing) + Undecaprenyl diphosphate ⇌ 2 N-acetylmuramoyl-L-alanyl-D-glutamyl-meso-2,6-diaminopimelyl-D-alanyl-D-alanine-diphosphoundecaprenyl-N-acetylglucosamine  (intracellular)
   Genes: MetaCyc_GHWV_2828_MONOMER

506. MNXR20038_i, EC 5.3.4.1
   a protein with correct disulfide bonds ⇌ a protein with incorrect disulfide bonds  (intracellular)
   Genes: MetaCyc_GHWV_399_MONOMER

507. MNXR24194_i, EC 5.99.1.-
   a DNA segment ⇌ a DNA segment in reverse orientation  (intracellular)
   Genes: MetaCyc_GHWV_2111_MONOMER

508. MNXR21031_i
   (5-hydroxyindol-3-yl)acetaldehyde + L-cysteine zwitterion ⇌ 5-hydroxyindole thiazolidine carboxylate + H2O  (intracellular)

509. MNXR19655_i, EC 3.1.22.4
   DNA combined with exogenous DNA to form a recombinational junction ⇌ resolution of recombinational junction formation of two intact strands  (intracellular)
   Genes: MetaCyc_GHWV_2869_MONOMER

510. MNXR24096_i, EC 1.14.13.105
   H(+) + 3-isopropenyl-6-oxoheptanoate ⇌ 7-hydroxy-4-isopropenyl-7-methyloxepan-2-one  (intracellular)

511. MNXR56106_i
   H(+) + picolinate + H2O ⇌ 2-aminomuconic 6-semialdehyde  (intracellular)

512. MNXR63184_i
   2-acylglycerol ⇌ a monoacylglycerol  (intracellular)

513. MNXR62032_i, EC 5.1.99.1
   (S)-methylmalonyl-CoA ⇌ (R)-methylmalonyl-CoA  (intracellular)
   Genes: MetaCyc_GHWV_2094_MONOMER

514. MNXR63002_i
   2-Hydroxy-2,4-pentadienoate ⇌ (3Z)-2-oxopent-3-enoate  (intracellular)

515. MNXR14470_i, EC 3.2.1.-, 3.2.1.20, 3.2.1.3
   H2O + nigerose ⇌ 2 alpha-D-glucose  (intracellular)
   Genes: MetaCyc_GHWV_250_MONOMER

516. MNXR61972_i, EC 2.4.1.21
   ADP + alpha-D-glucose ⇌ ADP-D-glucose + alpha-D-glucose  (intracellular)
   Genes: MetaCyc_GHWV_2688_MONOMER

517. MNXR49662_i, EC 3.2.1.4
   cellodextrin ⇌ cellulose + H2O  (intracellular)
   Genes: MetaCyc_GHWV_250_MONOMER

518. MNXR21150_i
   CoA + VC0771-MONOMER ⇌ CPLX-7944 + adenosine 3',5'-bisphosphate  (intracellular)
   Genes: MetaCyc_GHWV_2853_MONOMER

519. Adenosine 3',5'-bisphosphate 3'-phosphohydrolase, EC 3.1.3.7
   H2O + adenosine 3',5'-bisphosphate ⇌ AMP + phosphate  (intracellular)
   Genes: MetaCyc_GHWV_1907_MONOMER

520. MNXR20334_i
   CoA + an apo aryl-carrier protein + APO-ENTB ⇌ ENTB-CPLX + a holo aryl-carrier protein + adenosine 3',5'-bisphosphate  (intracellular)
   Genes: MetaCyc_GHWV_2853_MONOMER

521. MNXR37951_i, EC 2.-.-.-
   H(+) + ADP + (heptosyl)2-Kdo2-lipid A ⇌ ADP-L-glycero-beta-D-manno-heptose + heptosyl-Kdo2-lipid A  (intracellular)
   Genes: MetaCyc_GHWV_1505_MONOMER

522. beta-Lactamhydrolase, EC 3.5.2.6
   beta-lactam + H2O ⇌ a substituted β-amino acid  (intracellular)
   Genes: MetaCyc_GHWV_1203_MONOMER

523. MNXR9190_i, EC 5.4.99.25
   a tRNA pseudouridine55 ⇌ a tRNA uridine55  (intracellular)
   Genes: MetaCyc_GHWV_1173_MONOMER

524. D-glycero-beta-D-manno-heptose-7-phosphate aldose-ketose-isomerase, EC 5.3.1.28
   sedoheptulose 7-phosphate(2-) ⇌ D-glycero-D-manno-heptose 7-phosphate  (intracellular)
   Genes: MetaCyc_GHWV_132_MONOMER

525. MNXR20243_i, EC 2.5.1.-
   O-phosphonato-L-homoserine(2-) + L-cysteine zwitterion ⇌ L-cystathionine dizwitterion + phosphate  (intracellular)
   Genes: MetaCyc_GHWV_2134_MONOMER or MetaCyc_GHWV_2171_MONOMER or MetaCyc_GHWV_2589_MONOMER

526. MNXR24028_i, EC 1.20.4.1
   H2O + arsenite(1-) + an oxidized glutaredoxin ⇌ a reduced glutaredoxin + arsenate(2-)  (intracellular)
   Genes: MetaCyc_GHWV_1158_MONOMER

527. MNXR62102_i, EC 2.5.1.17
   ATP + cob(I)yrinate a,c-diamide ⇌ adenosylcob(III)yrinate a,c-diamide + triphosphate(4-)  (intracellular)
   Genes: MetaCyc_GHWV_2586_MONOMER

528. MNXR20666_i, EC 3.1.3.48
   H2O + a protein-L-tyrosine phosphate ⇌ a [protein]-L-tyrosine + phosphate  (intracellular)
   Genes: MetaCyc_GHWV_942_MONOMER or MetaCyc_GHWV_2582_MONOMER

529. MNXR63595_i, EC 2.7.7.63
   AMP + a [lipoyl-carrier protein] N6-lipoyl-L-lysine ⇌ lipoyl-AMP(1-) + lipoylprotein  (intracellular)
   Genes: MetaCyc_GHWV_503_MONOMER or MetaCyc_GHWV_1066_MONOMER

530. MNXR2316_i, EC 6.3.3.2
   (6R)-5,10-methenyltetrahydrofolate + ADP + phosphate ⇌ (6S)-5-formyltetrahydrofolate(2-) + ATP  (intracellular)

531. MNXR63918_i, EC 3.1.2.-
   H2O + 3-trans,5-cis-tetradecadienoyl-CoA ⇌ H(+) + CoA + 3-trans,5-cis-tetradecadienoate  (intracellular)

532. MNXR63919_i
   3-trans,5-cis-tetradecadienoyl-CoA ⇌ 2-trans,5-cis-tetradecadienoyl-CoA  (intracellular)

533. MNXR24269_i
   H2O + 2-trans,5-cis-tetradecadienoyl-CoA ⇌ 3-hydroxy-5-cis-tetradecenoyl-CoA  (intracellular)
   Genes: MetaCyc_GHWV_2231_MONOMER or MetaCyc_GHWV_2258_MONOMER or MetaCyc_GHWV_2387_MONOMER

534. MNXR19366_i, EC 2.3.1.100
   CoA + O-palmitoyl-[myelin proteolipid] ⇌ MNXM19499_i + palmitoyl-CoA  (intracellular)
   Genes: MetaCyc_GHWV_1981_MONOMER

535. ATP:1,6-anhydro-N-acetylmuramate 6-phosphotransferase, EC 2.7.1.170
   H2O + 1,6-anhydro-N-acetyl-beta-muramate + ATP ⇌ H(+) + N-acetyl-beta-muramate 6-phosphate + ADP  (intracellular)
   Genes: MetaCyc_GHWV_1772_MONOMER

536. MNXR61929_i, EC 4.1.99.3
   cyclobutadipyrimidine ⇌ DNA-Adjacent-Pyrimidines  (intracellular)
   Genes: MetaCyc_GHWV_3545_MONOMER

537. MNXR24216_i, EC 3.2.2.20
   3-methyladenine + a DNA containing a purinic site ⇌ a DNA with alkylated adenine + H2O  (intracellular)
   Genes: MetaCyc_GHWV_1896_MONOMER

538. MNXR61477_i, EC 3.8.1.10, 3.8.1.2
   H2O + an (S)-2-haloacid ⇌ (R)-2-hydroxyacid + halide  (intracellular)
   Genes: MetaCyc_GHWV_2502_MONOMER

539. MNXR36757_i, EC 3.8.1.11
   H2O + an (R)-2-haloacid ⇌ (R)-2-hydroxyacid + halide  (intracellular)
   Genes: MetaCyc_GHWV_2502_MONOMER

540. MNXR61824_i, EC 3.8.1.11
   H2O + an (S)-2-haloacid ⇌ a (2S)-2-hydroxycarboxylate + halide  (intracellular)
   Genes: MetaCyc_GHWV_2502_MONOMER

541. MNXR36960_i, EC 3.8.1.10, 3.8.1.9
   H2O + an (R)-2-haloacid ⇌ a (2S)-2-hydroxycarboxylate + halide  (intracellular)
   Genes: MetaCyc_GHWV_2502_MONOMER

542. MNXR37313_i
   beta-D-glucose 1-phosphate(2-) ⇌ alpha-D-glucose 1-phosphate(2-)  (intracellular)

543. MNXR8754_i, EC 5.1.3.3, 5.1.3.-
   beta-D-galactose ⇌ alpha-D-galactose  (intracellular)

544. MNXR20373_i, EC 2.7.1.6
   H(+) + alpha-D-galactose 1-phosphate(2-) + ADP ⇌ ATP + alpha-D-galactose  (intracellular)

545. MNXR20037_i, EC 5.3.3.14
   a cis-Δ3-decenoyl-[acp] ⇌ a trans-Δ2-decenoyl-[acp]  (intracellular)

546. RXN-14026
   CMP + H2O ⇌ cytidine + phosphate  (intracellular)
   Genes: MetaCyc_GHWV_2845_MONOMER

547. MNXR37937_i, EC 4.1.2.-
   glycerone + D-glyceraldehyde 3-phosphate ⇌ beta-D-fructofuranose 6-phosphate(2-)  (intracellular)
   Genes: MetaCyc_GHWV_858_MONOMER

548. MNXR49556_i
   an epoxyqueuosine34 in tRNA ⇌ queuosine at position 34 of a tRNA  (intracellular)
   Genes: MetaCyc_GHWV_1920_MONOMER

549. MNXR62029_i, EC 4.2.1.17
   H2O + methylacrylyl-CoA ⇌ 3-hydroxy-2-methylpropanoyl-CoA(4-)  (intracellular)
   Genes: MetaCyc_GHWV_2231_MONOMER or MetaCyc_GHWV_2258_MONOMER or MetaCyc_GHWV_2387_MONOMER

550. MNXR19579_i, EC 2.7.13.3
   H(+) + a protein N-phospho-L-histidine + ADP ⇌ ATP + a [protein]-L-histidine  (intracellular)
   Genes: MetaCyc_GHWV_581_MONOMER or MetaCyc_GHWV_812_MONOMER or MetaCyc_GHWV_954_MONOMER or MetaCyc_GHWV_1290_MONOMER or MetaCyc_GHWV_1712_MONOMER or MetaCyc_GHWV_2166_MONOMER or MetaCyc_GHWV_2385_MONOMER or MetaCyc_GHWV_2724_MONOMER or MetaCyc_GHWV_3287_MONOMER or MetaCyc_GHWV_3443_MONOMER or MetaCyc_GHWV_3476_MONOMER or MetaCyc_GHWV_3486_MONOMER

551. MNXR48354_i, EC 5.4.99.12
   a tRNA pseudouridine38-40 ⇌ a tRNA uridine38-40  (intracellular)
   Genes: MetaCyc_GHWV_125_MONOMER or MetaCyc_GHWV_1744_MONOMER

552. MNXR62226_i, EC 4.1.2.25
   glycolaldehyde + 2-amino-6-(hydroxymethyl)-7,8-dihydropteridin-4-ol ⇌ 7,8-dihydromonapterin  (intracellular)
   Genes: MetaCyc_GHWV_2338_MONOMER

553. MNXR24228_i, EC 3.5.1.28
   GlcNAc-1,6-anhMurNAc-L-Ala-γ-D-Glu-DAP-D-Ala + H2O ⇌ N-acetyl-β-D-glucosamine(anhydrous)-N-acetylmuramate + L-alanyl-gamma-D-glutamyl-meso-diaminopimelate-D-alanine  (intracellular)
   Genes: MetaCyc_GHWV_210_MONOMER or MetaCyc_GHWV_2312_MONOMER

554. MNXR20475_i, EC 2.7.1.95
   H(+) + a kanamycin-3-phosphate + ADP ⇌ kanamycins + ATP  (intracellular)
   Genes: MetaCyc_GHWV_1679_MONOMER

555. MNXR63871_i
   ADP + single-stranded DNA + phosphate ⇌ a supercoiled duplex DNA + ATP  (intracellular)
   Genes: MetaCyc_GHWV_1754_MONOMER or MetaCyc_GHWV_3029_MONOMER or MetaCyc_GHWV_3394_MONOMER

556. MNXR61727_i, EC 3.2.1.8
   H2O + a (1→4)-β-D-xylan ⇌ xylotetraose  (intracellular)
   Genes: MetaCyc_GHWV_1224_MONOMER or MetaCyc_GHWV_2738_MONOMER

557. MNXR61705_i, EC 3.2.1.37
   H2O + xylotetraose ⇌ beta-D-xylose  (intracellular)

558. MNXR49336_i, EC 5.2.1.8
   peptidylproline (ω = 180) ⇌ peptidylproline (ω = 0)  (intracellular)
   Genes: MetaCyc_GHWV_431_MONOMER or MetaCyc_GHWV_578_MONOMER or MetaCyc_GHWV_1160_MONOMER or MetaCyc_GHWV_1255_MONOMER or MetaCyc_GHWV_1256_MONOMER or MetaCyc_GHWV_1257_MONOMER or MetaCyc_GHWV_2723_MONOMER

559. MNXR24217_i, EC 3.2.1.-
   a peptidoglycan polymer ⇌ a peptidoglycan polymer with GlcNAc end + a peptidoglycan polymer with 1,6-anhydromuropeptide end  (intracellular)
   Genes: MetaCyc_GHWV_2455_MONOMER or MetaCyc_GHWV_3391_MONOMER

560. MNXR61838_i, EC 5.99.1.3
   ATP + double-stranded DNA ⇌ a negatively supercoiled DNA + ADP + phosphate  (intracellular)
   Genes: MetaCyc_GHWV_164_MONOMER or MetaCyc_GHWV_524_MONOMER or MetaCyc_GHWV_835_MONOMER or MetaCyc_GHWV_3364_MONOMER or MetaCyc_GHWV_3366_MONOMER

561. MNXR20040_i, EC 5.99.1.2
   a negatively supercoiled DNA ⇌ a relaxed DNA  (intracellular)
   Genes: MetaCyc_GHWV_524_MONOMER or MetaCyc_GHWV_2435_MONOMER or MetaCyc_GHWV_2803_MONOMER or MetaCyc_GHWV_3364_MONOMER or MetaCyc_GHWV_3366_MONOMER

562. BIOMASS_REACTION
   glycine + L-tyrosine zwitterion + L-aspartate(1-) + L-lysinium(1+) + L-threonine zwitterion + L-isoleucine zwitterion + L-leucine zwitterion + L-valine zwitterion + L-argininium(1+) + L-asparagine zwitterion + glutamate(1-) + L-glutamine zwitterion + L-proline + L-histidine zwitterion + L-alanine zwitterion + L-serine + L-cysteine zwitterion + L-methionine zwitterion + L-phenylalanine + L-tryptophan zwitterion + AMP + GMP(3-) + CMP + UMP(2-) + dAMP + dGMP(2-) + dCMP(2-) + dTMP + glycogen + ATP → ADP + phosphate + biomass  (biomass)

563. MNXR63367_i, EC 2.4.1.11
   a glucosylated glycogenin + UDP ⇌ a glucosylated glycogenin + UDP-D-glucose(2-)  (intracellular)
   Genes: MetaCyc_GHWV_2688_MONOMER

564. MNXR23192_i
   H(+) + HSO(3)(-) ⇌ HSO(3)(-)  (intracellular)

565. MNXR20651_i, EC 2.7.4.1
   ATP + long chain polyphosphate ⇌ long chain polyphosphate + ADP  (intracellular)
   Genes: MetaCyc_GHWV_1180_MONOMER

566. MNXR20341_i, EC 3.6.1.11
   H2O + long chain polyphosphate ⇌ long chain polyphosphate + phosphate  (intracellular)
   Genes: MetaCyc_GHWV_1179_MONOMER or MetaCyc_GHWV_3040_MONOMER

567. MNXR19827_i, EC 3.4.11.-, 3.4.11.2, 3.4.21.-
   polypeptide ⇌ 2 polypeptide  (intracellular)
   Genes: MetaCyc_GHWV_1014_MONOMER or MetaCyc_GHWV_500_MONOMER or MetaCyc_GHWV_1031_MONOMER or MetaCyc_GHWV_1949_MONOMER or MetaCyc_GHWV_3030_MONOMER or MetaCyc_GHWV_3099_MONOMER